A KEGG organism pathway
Organism: Streptococcus agalactiae A909 (serotype Ia) (Prokaryotes > Bacteria > Bacilli > Streptococcus) (part 2 of 4)
Genes are placed on KEGG's reference pathway by orthology. The organism may not use every step.

Reaction sequence 19
4. 4-Amino-5-hydroxymethyl-2-methylpyrimidine diphosphate + 4-Methyl-5-(2-phosphooxyethyl)thiazole <=> Thiamin monophosphate. 4-Amino-5-hydroxymethyl-2-methylpyrimidine diphosphate + 4-Methyl-5-(2-phosphooxyethyl)thiazole <=> Diphosphate + Thiamin monophosphate (R03223, EC 2.5.1.3). Catalysed by thiamine-phosphate pyrophosphorylase: thiE (SAK_0965).

Reaction sequence 20
1. Dimethylallyl diphosphate + Isopentenyl diphosphate <=> Geranyl diphosphate. Dimethylallyl diphosphate + Isopentenyl diphosphate <=> Diphosphate + Geranyl diphosphate (R01658, EC 2.5.1.1). Catalysed by geranylgeranyl diphosphate synthase, type II: SAK_0599.
2. Geranyl diphosphate + Isopentenyl diphosphate <=> trans,trans-Farnesyl diphosphate. Geranyl diphosphate + Isopentenyl diphosphate <=> Diphosphate + trans,trans-Farnesyl diphosphate (R02003, EC 2.5.1.10). Catalysed by geranylgeranyl diphosphate synthase, type II: SAK_0599.
3. trans,trans-Farnesyl diphosphate + Isopentenyl diphosphate <=> Geranylgeranyl diphosphate. trans,trans-Farnesyl diphosphate + Isopentenyl diphosphate <=> Diphosphate + Geranylgeranyl diphosphate (R02061, EC 2.5.1.29). Catalysed by geranylgeranyl diphosphate synthase, type II: SAK_0599.

Reaction sequence 21
1. L-Glutamate <=> L-Glutamyl 5-phosphate. ATP + L-Glutamate <=> ADP + L-Glutamyl 5-phosphate (R00239, EC 2.7.2.11). Catalysed by glutamate 5-kinase: proB (SAK_0355).
2. L-Glutamyl 5-phosphate <=> L-Glutamate 5-semialdehyde. L-Glutamate 5-semialdehyde + Orthophosphate + NADP+ <=> L-Glutamyl 5-phosphate + NADPH + H+ (R03313, EC 1.2.1.41). Catalysed by glutamate-5-semialdehyde dehydrogenase: proA (SAK_0356).
3. L-Glutamate 5-semialdehyde <=> (S)-1-Pyrroline-5-carboxylate. L-Glutamate 5-semialdehyde <=> (S)-1-Pyrroline-5-carboxylate + H2O (R03314). Non-enzymatic.
4. (S)-1-Pyrroline-5-carboxylate <=> L-Proline. L-Proline + NADP+ <=> (S)-1-Pyrroline-5-carboxylate + NADPH + H+ (R01251, EC 1.5.1.2). Catalysed by pyrroline-5-carboxylate reductase: proC (SAK_0239).

Reaction sequence 22
1. Carbamoyl phosphate + L-Ornithine <=> L-Citrulline. Carbamoyl phosphate + L-Ornithine <=> Orthophosphate + L-Citrulline (R01398, EC 2.1.3.3). Catalysed by ornithine carbamoyltransferase: argF (SAK_2065), argF (SAK_2123).
2. L-Citrulline + L-Aspartate <=> N-(L-Arginino)succinate. ATP + L-Citrulline + L-Aspartate <=> AMP + Diphosphate + N-(L-Arginino)succinate (R01954, EC 6.3.4.5). Catalysed by argininosuccinate synthase: argG (SAK_0176).
3. N-(L-Arginino)succinate <=> L-Arginine + Fumarate. N-(L-Arginino)succinate <=> Fumarate + L-Arginine (R01086, EC 4.3.2.1). Catalysed by argininosuccinate lyase: argH (SAK_0177).

Reaction sequence 23
1. UDP-N-acetyl-alpha-D-glucosamine <=> N-Acetyl-D-mannosamine. UDP-N-acetyl-alpha-D-glucosamine + H2O <=> N-Acetyl-D-mannosamine + UDP (R00414, EC 3.2.1.183). Catalysed by UDP-N-acetylglucosamine 2-epimerase (hydrolysing): neuC (SAK_1249).
2. N-Acetyl-D-mannosamine <=> N-Acetylneuraminate. N-Acetylneuraminate + Orthophosphate <=> N-Acetyl-D-mannosamine + Phosphoenolpyruvate + H2O (R01804, EC 2.5.1.56). Catalysed by N-acetylneuraminate synthase: neuB (SAK_1250).
3. N-Acetylneuraminate <=> CMP-N-acetylneuraminate. CTP + N-Acetylneuraminate <=> Diphosphate + CMP-N-acetylneuraminate (R01117, EC 2.7.7.43). Catalysed by N-acylneuraminate cytidylyltransferase: neuA (SAK_1247).

Reaction sequence 24
1. L-Serine <=> O-Acetyl-L-serine. L-Serine + Acetyl-CoA <=> O-Acetyl-L-serine + CoA (R00586, EC 2.3.1.30). Catalysed by serine O-acetyltransferase: cysE (SAK_0268).
2. O-Acetyl-L-serine + Hydrogen sulfide <=> L-Cysteine. O-Acetyl-L-serine + Hydrogen sulfide <=> L-Cysteine + Acetate (R00897, EC 2.5.1.47). Catalysed by cysteine synthase: SAK_0404.

Reaction sequence 25
1. Acetyl-CoA <=> Acetyl phosphate. Acetyl-CoA + Orthophosphate <=> CoA + Acetyl phosphate (R00230, EC 2.3.1.8). Catalysed by phosphate acetyltransferase: pta (SAK_1177).
2. Acetyl phosphate <=> Acetate. ATP + Acetate <=> ADP + Acetyl phosphate (R00315, EC 2.7.2.1). Catalysed by acetate kinase: ackA (SAK_0234).

Reaction sequence 26
1. Starch <=> D-Glucose 1-phosphate. Starch + Orthophosphate <=> Amylose + D-Glucose 1-phosphate (R02111, EC 2.4.1.1). Catalysed by glycogen phosphorylase: glgP (SAK_1472); 4-alpha-glucanotransferase: malQ (SAK_1473); pullulanase: pulA (SAK_0975).
2. D-Glucose 1-phosphate <=> D-Glucose 6-phosphate (R08639, EC 5.4.2.2). Catalysed by phosphoglucomutase: SAK_0594, SAK_1155.

Reaction sequence 27 (genes listed for only part of it)
1. GTP <=> Formamidopyrimidine nucleoside triphosphate. GTP + H2O <=> Formamidopyrimidine nucleoside triphosphate (R00428, EC 3.5.4.16). Catalysed by GTP cyclohydrolase IA: folE (SAK_1201).
2. Formamidopyrimidine nucleoside triphosphate <=> 2,5-Diaminopyrimidine nucleoside triphosphate. Formamidopyrimidine nucleoside triphosphate + H2O <=> 2,5-Diaminopyrimidine nucleoside triphosphate + Formate (R05046, EC 3.5.4.16). Catalysed by GTP cyclohydrolase IA: folE.
3. 2,5-Diaminopyrimidine nucleoside triphosphate <=> 2,5-Diamino-6-(5'-triphosphoryl-3',4'-trihydroxy-2'-oxopentyl)-amino-4-oxopyrimidine (R05048, EC 3.5.4.16). Catalysed by GTP cyclohydrolase IA: folE.
4. 2,5-Diamino-6-(5'-triphosphoryl-3',4'-trihydroxy-2'-oxopentyl)-amino-4-oxopyrimidine <=> 7,8-Dihydroneopterin 3'-triphosphate. 7,8-Dihydroneopterin 3'-triphosphate + H2O <=> 2,5-Diamino-6-(5'-triphosphoryl-3',4'-trihydroxy-2'-oxopentyl)-amino-4-oxopyrimidine (R04639, EC 3.5.4.16). Catalysed by GTP cyclohydrolase IA: folE.
5. 7,8-Dihydroneopterin 3'-triphosphate <=> Dihydroneopterin phosphate. Reaction R04638. No gene is listed for this step.
6. Dihydroneopterin phosphate <=> 7,8-Dihydroneopterin. Reaction R04621. No gene is listed for this step.
7. 7,8-Dihydroneopterin <=> 6-(Hydroxymethyl)-7,8-dihydropterin. 7,8-Dihydroneopterin <=> Glycolaldehyde + 6-(Hydroxymethyl)-7,8-dihydropterin (R03504, EC 4.1.2.25). Catalysed by 7,8-dihydroneopterin aldolase/epimerase/oxygenase: folB (SAK_1199).
8. 6-(Hydroxymethyl)-7,8-dihydropterin <=> 6-Hydroxymethyl-7,8-dihydropterin diphosphate. ATP + 6-(Hydroxymethyl)-7,8-dihydropterin <=> AMP + 6-Hydroxymethyl-7,8-dihydropterin diphosphate (R03503, EC 2.7.6.3). Catalysed by 2-amino-4-hydroxy-6-hydroxymethyldihydropteridine diphosphokinase: folK (SAK_1198).
9. From the product of step 7: 6-(Hydroxymethyl)-7,8-dihydropterin <=> Dihydropteroate. 6-(Hydroxymethyl)-7,8-dihydropterin + 4-Aminobenzoate <=> Dihydropteroate + H2O (R03066, EC 2.5.1.15). Catalysed by dihydropteroate synthase: folP (SAK_1200).
10. From the product of step 8: 6-Hydroxymethyl-7,8-dihydropterin diphosphate <=> Dihydropteroate. 6-Hydroxymethyl-7,8-dihydropterin diphosphate + 4-Aminobenzoate <=> Diphosphate + Dihydropteroate (R03067, EC 2.5.1.15). Catalysed by dihydropteroate synthase: folP.
11. Dihydropteroate <=> Dihydrofolate. ATP + Dihydropteroate + L-Glutamate <=> ADP + Orthophosphate + Dihydrofolate (R02237, EC 6.3.2.12, 6.3.2.17). Catalysed by dihydrofolate synthase / folylpolyglutamate synthase: folC (SAK_1202).
12. Dihydrofolate <=> Tetrahydrofolate. Tetrahydrofolate + NAD+ <=> Dihydrofolate + NADH + H+ (R00936, EC 1.5.1.3). Catalysed by dihydrofolate reductase: folA (SAK_1345). Alternatively: Tetrahydrofolate + NADP+ <=> Dihydrofolate + NADPH + H+ (R00939, EC 1.5.1.3). Catalysed by dihydrofolate reductase: folA.

Reaction sequence 28 (genes listed for only part of it)
1. CO2 + D-Ribulose 1,5-bisphosphate <=> 3-Phospho-D-glycerate. Reaction R00024. No gene is listed for this step.
2. 3-Phospho-D-glycerate <=> 3-Phospho-D-glyceroyl phosphate. Reaction R01512 (pgk), as in step 7 of reaction sequence 3.
3. 3-Phospho-D-glyceroyl phosphate <=> D-Glyceraldehyde 3-phosphate. Reaction R01061 (gap), as in step 6 of reaction sequence 3.
4. D-Glyceraldehyde 3-phosphate <=> Glycerone phosphate. Reaction R01015 (tpiA), as in step 5 of reaction sequence 3.
5. D-Glyceraldehyde 3-phosphate + Glycerone phosphate <=> D-Fructose 1,6-bisphosphate. Reaction R01068 (fba), as in step 4 of reaction sequence 3.
6. D-Fructose 1,6-bisphosphate <=> D-Fructose 6-phosphate. D-Fructose 1,6-bisphosphate + H2O <=> D-Fructose 6-phosphate + Orthophosphate (R00762, EC 3.1.3.11). Catalysed by fructose-1,6-bisphosphatase III: fbp (SAK_0666).
7. D-Fructose 6-phosphate + D-Glyceraldehyde 3-phosphate <=> D-Erythrose 4-phosphate + D-Xylulose 5-phosphate. Reaction R01067 (SAK_0262, SAK_0263, tkt), as in step 1 of reaction sequence 11.
8. D-Erythrose 4-phosphate + Glycerone phosphate <=> Sedoheptulose 1,7-bisphosphate. Sedoheptulose 1,7-bisphosphate <=> Glycerone phosphate + D-Erythrose 4-phosphate (R01829, EC 4.1.2.13). Catalysed by fructose-bisphosphate aldolase, class II: fba.
9. From the product of step 7: D-Erythrose 4-phosphate + D-Fructose 6-phosphate <=> Sedoheptulose 7-phosphate + D-Glyceraldehyde 3-phosphate. Reaction R08575 (SAK_1757, SAK_1829), as in step 2 of reaction sequence 11.
10. From the product of step 8: Sedoheptulose 1,7-bisphosphate <=> Sedoheptulose 7-phosphate. Reaction R01845. No gene is listed for this step.
11. Sedoheptulose 7-phosphate + D-Glyceraldehyde 3-phosphate <=> D-Ribose 5-phosphate + D-Xylulose 5-phosphate. Reaction R01641 (SAK_0262, SAK_0263, tkt), as in step 3 of reaction sequence 11.
12. D-Ribose 5-phosphate <=> D-Ribulose 5-phosphate. Reaction R01056 (rpiA), as in step 5 of reaction sequence 11.
13. From the product of step 11: D-Xylulose 5-phosphate <=> D-Ribulose 5-phosphate. Reaction R01529 (rpe), as in step 4 of reaction sequence 11.
14. D-Ribulose 5-phosphate <=> D-Ribulose 1,5-bisphosphate. Reaction R01523. No gene is listed for this step.

Reaction sequence 29 (genes listed for only part of it)
1. L-Aspartate <=> 4-Phospho-L-aspartate. Reaction R00480 (SAK_0414), as in step 1 of reaction sequence 7.
2. 4-Phospho-L-aspartate <=> L-Aspartate 4-semialdehyde. Reaction R02291 (asd), as in step 2 of reaction sequence 7.
3. L-Aspartate 4-semialdehyde <=> L-Homoserine. Reaction R01773 (hom), as in step 3 of reaction sequence 7. Alternatively: Reaction R01775 (hom), as in step 3 of reaction sequence 7.
4. L-Homoserine <=> O-Succinyl-L-homoserine. Reaction R01777. No gene is listed for this step.
5. O-Succinyl-L-homoserine <=> L-Cystathionine. Reaction R03260. No gene is listed for this step.
6. From the product of step 3: L-Homoserine <=> O-Phospho-L-homoserine. Reaction R01771 (thrB), as in step 4 of reaction sequence 7.
7. O-Phospho-L-homoserine <=> L-Cystathionine. Reaction R13363. No gene is listed for this step.
8. L-Cystathionine <=> L-Homocysteine. L-Cystathionine + H2O <=> L-Homocysteine + Ammonia + Pyruvate (R01286, EC 4.4.1.13). Catalysed by cysteine-S-conjugate beta-lyase: SAK_1602.
9. L-Homocysteine <=> L-Methionine. 5-Methyltetrahydrofolate + L-Homocysteine <=> Tetrahydrofolate + L-Methionine (R00946, EC 2.1.1.13). Catalysed by methionine synthase / methylenetetrahydrofolate reductase (NADH): SAK_1987. Alternatively: 5-Methyltetrahydropteroyltri-L-glutamate + L-Homocysteine <=> Tetrahydropteroyltri-L-glutamate + L-Methionine (R04405, EC 2.1.1.14). Catalysed by 5-methyltetrahydropteroyltriglutamate--homocysteine methyltransferase: metE (SAK_1988).

Reaction sequence 30 (genes listed for only part of it)
1. Phosphoenolpyruvate + D-Erythrose 4-phosphate <=> 2-Dehydro-3-deoxy-D-arabino-heptonate 7-phosphate. Phosphoenolpyruvate + D-Erythrose 4-phosphate + H2O <=> 2-Dehydro-3-deoxy-D-arabino-heptonate 7-phosphate + Orthophosphate (R01826, EC 2.5.1.54). Catalysed by 3-deoxy-7-phosphoheptulonate synthase: SAK_1698.
2. 2-Dehydro-3-deoxy-D-arabino-heptonate 7-phosphate <=> 3-Dehydroquinate. 2-Dehydro-3-deoxy-D-arabino-heptonate 7-phosphate <=> 3-Dehydroquinate + Orthophosphate (R03083, EC 4.2.3.4). Catalysed by 3-dehydroquinate synthase: aroB (SAK_1411).
3. 3-Dehydroquinate <=> 3-Dehydroshikimate. 3-Dehydroquinate <=> 3-Dehydroshikimate + H2O (R03084, EC 4.2.1.10). Catalysed by 3-dehydroquinate dehydratase I: aroD (SAK_1412).
4. 3-Dehydroshikimate <=> Shikimate. Reaction R02413. No gene is listed for this step.
5. Shikimate <=> Shikimate 3-phosphate. ATP + Shikimate <=> ADP + Shikimate 3-phosphate (R02412, EC 2.7.1.71). Catalysed by shikimate kinase: aroK (SAK_0716).
6. Shikimate 3-phosphate <=> 5-O-(1-Carboxyvinyl)-3-phosphoshikimate. Phosphoenolpyruvate + Shikimate 3-phosphate <=> Orthophosphate + 5-O-(1-Carboxyvinyl)-3-phosphoshikimate (R03460, EC 2.5.1.19). Catalysed by 3-phosphoshikimate 1-carboxyvinyltransferase: aroA (SAK_0715).
7. 5-O-(1-Carboxyvinyl)-3-phosphoshikimate <=> Chorismate. 5-O-(1-Carboxyvinyl)-3-phosphoshikimate <=> Chorismate + Orthophosphate (R01714, EC 4.2.3.5). Catalysed by chorismate synthase: aroC (SAK_1410).

Reaction sequence 31
1. L-Glutamine <=> Carbamoyl phosphate. 2 ATP + L-Glutamine + HCO3- + H2O <=> 2 ADP + Orthophosphate + L-Glutamate + Carbamoyl phosphate (R00575, EC 6.3.5.5). Catalysed by carbamoyl-phosphate synthase large subunit: carB (SAK_1132), SAK_1395; carbamoyl-phosphate synthase small subunit: carA (SAK_1133), carA (SAK_1396).
2. Carbamoyl phosphate <=> N-Carbamoyl-L-aspartate. Carbamoyl phosphate + L-Aspartate <=> Orthophosphate + N-Carbamoyl-L-aspartate (R01397, EC 2.1.3.2). Catalysed by aspartate carbamoyltransferase catalytic subunit: pyrB (SAK_1134).
3. N-Carbamoyl-L-aspartate <=> (S)-Dihydroorotate. (S)-Dihydroorotate + H2O <=> N-Carbamoyl-L-aspartate (R01993, EC 3.5.2.3). Catalysed by dihydroorotase: pyrC (SAK_1135).
4. (S)-Dihydroorotate <=> Orotate. (S)-Dihydroorotate + Fumarate <=> Orotate + Succinate (R01867, EC 1.3.98.1). Catalysed by dihydroorotate dehydrogenase (fumarate): pyrD (SAK_0657).
5. Orotate + 5-Phospho-alpha-D-ribose 1-diphosphate <=> Orotidine 5'-phosphate. Orotidine 5'-phosphate + Diphosphate <=> Orotate + 5-Phospho-alpha-D-ribose 1-diphosphate (R01870, EC 2.4.2.10). Catalysed by orotate phosphoribosyltransferase: pyrE (SAK_1136).
6. Orotidine 5'-phosphate <=> UMP. Orotidine 5'-phosphate <=> UMP + CO2 (R00965, EC 4.1.1.23). Catalysed by orotidine-5'-phosphate decarboxylase: pyrF (SAK_1137).

Reaction sequence 32 (genes listed for only part of it)
1. Acetyl-CoA <=> Acetoacetyl-CoA. 2 Acetyl-CoA <=> CoA + Acetoacetyl-CoA (R00238, EC 2.3.1.9). Catalysed by acetyl-CoA C-acetyltransferase: SAK_0568.
2. Acetoacetyl-CoA + Acetyl-CoA <=> (S)-3-Hydroxy-3-methylglutaryl-CoA. (S)-3-Hydroxy-3-methylglutaryl-CoA + CoA <=> Acetyl-CoA + H2O + Acetoacetyl-CoA (R01978, EC 2.3.3.10). Catalysed by hydroxymethylglutaryl-CoA synthase: SAK_1347.
3. (S)-3-Hydroxy-3-methylglutaryl-CoA <=> (R)-Mevalonate. Reaction R02082. No gene is listed for this step.
4. (R)-Mevalonate <=> (R)-5-Phosphomevalonate. ATP + (R)-Mevalonate <=> ADP + (R)-5-Phosphomevalonate (R02245, EC 2.7.1.36). Catalysed by mevalonate kinase: mvk (SAK_1357).
5. (R)-5-Phosphomevalonate <=> (R)-5-Diphosphomevalonate. ATP + (R)-5-Phosphomevalonate <=> ADP + (R)-5-Diphosphomevalonate (R03245, EC 2.7.4.2). Catalysed by phosphomevalonate kinase: SAK_1355.
6. (R)-5-Diphosphomevalonate <=> Isopentenyl diphosphate. ATP + (R)-5-Diphosphomevalonate <=> ADP + Orthophosphate + Isopentenyl diphosphate + CO2 (R01121, EC 4.1.1.33). Catalysed by diphosphomevalonate decarboxylase: mvaD (SAK_1356).
7. Isopentenyl diphosphate <=> Dimethylallyl diphosphate (R01123, EC 5.3.3.2). Catalysed by isopentenyl-diphosphate Delta-isomerase: fni (SAK_1354).

Reaction sequence 33 (genes listed for only part of it)
1. Malonyl-[acyl-carrier protein] <=> Malonyl-[acp] methyl ester. Reaction R09543. No gene is listed for this step.
2. Malonyl-[acp] methyl ester <=> 3-Ketoglutaryl-[acp] methyl ester. Malonyl-[acp] methyl ester + Malonyl-[acyl-carrier protein] <=> 3-Ketoglutaryl-[acp] methyl ester + CO2 + Acyl-carrier protein (R10115, EC 2.3.1.179). Catalysed by 3-oxoacyl-[acyl-carrier-protein] synthase II: fabF.
3. 3-Ketoglutaryl-[acp] methyl ester <=> 3-Hydroxyglutaryl-[acp] methyl ester. 3-Ketoglutaryl-[acp] methyl ester + NADPH + H+ <=> 3-Hydroxyglutaryl-[acp] methyl ester + NADP+ (R10116, EC 1.1.1.100). Catalysed by 3-oxoacyl-[acyl-carrier protein] reductase: fabG, SAK_1566.
4. 3-Hydroxyglutaryl-[acp] methyl ester <=> Enoylglutaryl-[acp] methyl ester. 3-Hydroxyglutaryl-[acp] methyl ester <=> Enoylglutaryl-[acp] methyl ester + H2O (R10117, EC 4.2.1.59). Catalysed by 3-hydroxyacyl-[acyl-carrier-protein] dehydratase: fabZ, cylZ.
5. Enoylglutaryl-[acp] methyl ester <=> Glutaryl-[acp] methyl ester. Reaction R10118. No gene is listed for this step.
6. Glutaryl-[acp] methyl ester <=> 3-Ketopimeloyl-[acp] methyl ester. Glutaryl-[acp] methyl ester + Malonyl-[acyl-carrier protein] <=> 3-Ketopimeloyl-[acp] methyl ester + CO2 + Acyl-carrier protein (R10119, EC 2.3.1.179). Catalysed by 3-oxoacyl-[acyl-carrier-protein] synthase II: fabF.
7. 3-Ketopimeloyl-[acp] methyl ester <=> 3-Hydroxypimeloyl-[acp] methyl ester. 3-Ketopimeloyl-[acp] methyl ester + NADPH + H+ <=> 3-Hydroxypimeloyl-[acp] methyl ester + NADP+ (R10120, EC 1.1.1.100). Catalysed by 3-oxoacyl-[acyl-carrier protein] reductase: fabG, SAK_1566.
8. 3-Hydroxypimeloyl-[acp] methyl ester <=> Enoylpimeloyl-[acp] methyl ester. 3-Hydroxypimeloyl-[acp] methyl ester <=> Enoylpimeloyl-[acp] methyl ester + H2O (R10121, EC 4.2.1.59). Catalysed by 3-hydroxyacyl-[acyl-carrier-protein] dehydratase: fabZ, cylZ.
9. Enoylpimeloyl-[acp] methyl ester <=> Pimeloyl-[acyl-carrier protein] methyl ester. Reaction R10122. No gene is listed for this step.
10. Pimeloyl-[acyl-carrier protein] methyl ester <=> Pimeloyl-[acyl-carrier protein]. Reaction R09725. No gene is listed for this step.

Reaction sequence 34 (genes listed for only part of it)
1. D-Glucuronate <=> D-Fructuronate (R01482, EC 5.3.1.12). Catalysed by glucuronate isomerase: uxaC (SAK_0827).
2. D-Fructuronate <=> D-Mannonate. Reaction R02454. No gene is listed for this step.
3. D-Mannonate <=> 2-Dehydro-3-deoxy-D-gluconate. D-Mannonate <=> 2-Dehydro-3-deoxy-D-gluconate + H2O (R05606, EC 4.2.1.8). Catalysed by mannonate dehydratase: uxuA (SAK_0828).
4. 2-Dehydro-3-deoxy-D-gluconate <=> 2-Dehydro-3-deoxy-6-phospho-D-gluconate. ATP + 2-Dehydro-3-deoxy-D-gluconate <=> ADP + 2-Dehydro-3-deoxy-6-phospho-D-gluconate (R01541, EC 2.7.1.45). Catalysed by 2-dehydro-3-deoxygluconokinase: SAK_0823.
5. 2-Dehydro-3-deoxy-6-phospho-D-gluconate <=> Pyruvate + D-Glyceraldehyde 3-phosphate. 2-Dehydro-3-deoxy-6-phospho-D-gluconate <=> D-Glyceraldehyde 3-phosphate + Pyruvate (R05605, EC 4.1.2.14). Catalysed by 2-dehydro-3-deoxyphosphogluconate aldolase / (4S)-4-hydroxy-2-oxoglutarate aldolase: eda (SAK_0826).

Reaction sequence 35 (genes listed for only part of it)
1. AMP <=> IMP. Reaction R00181. No gene is listed for this step.
2. IMP <=> Inosine. IMP + H2O <=> Inosine + Orthophosphate (R01126, EC 3.1.3.5). Catalysed by 5'-nucleotidase: SAK_1364.
3. From the substrate of step 1: AMP <=> Adenosine. AMP + H2O <=> Adenosine + Orthophosphate (R00183, EC 3.1.3.5). Catalysed by 5'-nucleotidase: SAK_1364.
4. Adenosine <=> Inosine. Adenosine + H2O <=> Inosine + Ammonia (R01560, EC 3.5.4.4). Catalysed by adenosine deaminase: add (SAK_0688).
5. Inosine <=> Hypoxanthine. Inosine + Orthophosphate <=> Hypoxanthine + alpha-D-Ribose 1-phosphate (R01863, EC 2.4.2.1). Catalysed by purine-nucleoside phosphorylase: punA (SAK_1267); purine-nucleoside phosphorylase: deoD (SAK_1265).
6. Hypoxanthine <=> Xanthine. Reaction R01768 or R01769. No gene is listed for this step.
7. Xanthine <=> Urate. Reaction R02103 or R02107. No gene is listed for this step.

Reaction sequence 36 (genes listed for only part of it)
1. D-Galactose <=> alpha-D-Galactose (R10619, EC 5.1.3.3). Catalysed by aldose 1-epimerase: SAK_0539.
2. alpha-D-Galactose <=> alpha-D-Galactose 1-phosphate. Reaction R01092. No gene is listed for this step.
3. alpha-D-Galactose 1-phosphate + UDP-glucose <=> UDP-alpha-D-galactose + D-Glucose 1-phosphate. UDP-glucose + alpha-D-Galactose 1-phosphate <=> D-Glucose 1-phosphate + UDP-alpha-D-galactose (R00955, EC 2.7.7.12). Catalysed by UDPglucose--hexose-1-phosphate uridylyltransferase: galT (SAK_0537).
4. UDP-alpha-D-galactose <=> UDP-glucose. UDP-glucose <=> UDP-alpha-D-galactose (R00291, EC 5.1.3.2). Catalysed by UDP-glucose 4-epimerase: galE (SAK_0538), galE (SAK_1882).

Reaction sequence 37 (genes listed for only part of it)
1. L-Methionine <=> S-Adenosyl-L-methionine. Orthophosphate + Diphosphate + S-Adenosyl-L-methionine <=> ATP + L-Methionine + H2O (R00177, EC 2.5.1.6). Catalysed by S-adenosylmethionine synthetase: metK (SAK_0736), metK (SAK_0954).
2. S-Adenosyl-L-methionine <=> S-Adenosyl-L-homocysteine. Reaction R10404. No gene is listed for this step.
3. S-Adenosyl-L-homocysteine <=> S-Ribosyl-L-homocysteine. S-Adenosyl-L-homocysteine + H2O <=> S-Ribosyl-L-homocysteine + Adenine (R00194, EC 3.2.2.9). Catalysed by adenosylhomocysteine nucleosidase: pfs (SAK_1558).
4. S-Ribosyl-L-homocysteine <=> L-Homocysteine. S-Ribosyl-L-homocysteine <=> (S)-4,5-Dihydroxypentane-2,3-dione + L-Homocysteine (R01291, EC 4.4.1.21). Catalysed by S-ribosylhomocysteine lyase: luxS (SAK_0376).
5. L-Homocysteine <=> L-Cystathionine. Reaction R10305. No gene is listed for this step.
6. L-Cystathionine <=> L-Cysteine. Reaction R01001. No gene is listed for this step.

Reaction sequence 38 (genes listed for only part of it)
1. 3-Phospho-D-glycerate <=> 3-Phosphonooxypyruvate. 3-Phospho-D-glycerate + NAD+ <=> 3-Phosphonooxypyruvate + NADH + H+ (R01513, EC 1.1.1.95). Catalysed by D-3-phosphoglycerate dehydrogenase / 2-oxoglutarate reductase: SAK_1584.
2. 3-Phosphonooxypyruvate <=> O-Phospho-L-serine. Reaction R04173. No gene is listed for this step.
3. O-Phospho-L-serine <=> L-Serine. O-Phospho-L-serine + H2O <=> L-Serine + Orthophosphate (R00582, EC 3.1.3.3). Catalysed by phosphoserine phosphatase: serB (SAK_0710).

Reaction sequence 39 (genes listed for only part of it)
1. Phosphoenolpyruvate <=> Oxaloacetate. Orthophosphate + Oxaloacetate <=> H2O + Phosphoenolpyruvate + CO2 (R00345, EC 4.1.1.31). Catalysed by phosphoenolpyruvate carboxylase: ppc (SAK_0885).
2. Oxaloacetate <=> (S)-Malate. Reaction R00343. No gene is listed for this step.
3. (S)-Malate <=> Pyruvate + CO2. Reaction R00216. No gene is listed for this step.
4. Pyruvate <=> Phosphoenolpyruvate. ATP + Pyruvate + Orthophosphate <=> AMP + Phosphoenolpyruvate + Diphosphate (R00206, EC 2.7.9.1). Catalysed by pyruvate, orthophosphate dikinase: ppdK (SAK_1682).

Reaction sequence 40 (genes listed for only part of it)
1. GMP <=> Guanosine. GMP + H2O <=> Guanosine + Orthophosphate (R01227, EC 3.1.3.5). Catalysed by 5'-nucleotidase: SAK_1364.
2. Guanosine <=> Guanine. Guanosine + Orthophosphate <=> Guanine + alpha-D-Ribose 1-phosphate (R02147, EC 2.4.2.1). Catalysed by purine-nucleoside phosphorylase: punA; purine-nucleoside phosphorylase: deoD.
3. Guanine <=> Xanthine. Reaction R01676. No gene is listed for this step.
4. Xanthine <=> Urate. Reaction R02103 or R02107. No gene is listed for this step.

Further reactions
- 3-Oxohexanoyl-CoA <=> Butanoyl-CoA + Acetyl-CoA. Acetyl-CoA + Butanoyl-CoA <=> CoA + 3-Oxohexanoyl-CoA (R01177, EC 2.3.1.9). Catalysed by acetyl-CoA C-acetyltransferase: SAK_0568.
- 3-Oxopropanoate <=> 3-Hydroxypropanoate. 3-Hydroxypropanoate + NADP+ <=> 3-Oxopropanoate + NADPH + H+ (R09289, EC 1.1.1.-). Catalysed by 3-hydroxy acid dehydrogenase / malonic semialdehyde reductase: SAK_1176.
- Catechol <=> 2-Hydroxymuconate semialdehyde. Catechol + Oxygen <=> 2-Hydroxymuconate semialdehyde (R00816, EC 1.13.11.2). Catalysed by catechol 2,3-dioxygenase: SAK_2019.
- 2-Hydroxymuconate <=> gamma-Oxalocrotonate (R03966, EC 5.3.2.6). Catalysed by 4-oxalocrotonate tautomerase: SAK_1165.
- Acetaldehyde <=> Acetyl-CoA. Acetaldehyde + CoA + NAD+ <=> Acetyl-CoA + NADH + H+ (R00228, EC 1.2.1.10). Catalysed by acetaldehyde dehydrogenase / alcohol dehydrogenase: SAK_0086.
- 4-Methylcatechol <=> 2-Hydroxy-5-methyl-cis,cis-muconic semialdehyde. 4-Methylcatechol + Oxygen <=> 2-Hydroxy-5-methyl-cis,cis-muconic semialdehyde (R05295, EC 1.13.11.2). Catalysed by catechol 2,3-dioxygenase: SAK_2019.
- 2-Hydroxy-5-methyl-cis,cis-muconate <=> 2-Oxo-5-methyl-cis-muconate (R05389, EC 5.3.2.6). Catalysed by 4-oxalocrotonate tautomerase: SAK_1165.
- 2-Oxoglutarate <=> L-Glutamate. L-Glutamate + NADP+ + H2O <=> 2-Oxoglutarate + Ammonia + NADPH + H+ (R00248, EC 1.4.1.4). Catalysed by glutamate dehydrogenase (NADP+): gdhA (SAK_1366).
- 5'-Methylthioadenosine <=> 5-Methylthio-D-ribose. 5'-Methylthioadenosine + H2O <=> Adenine + 5-Methylthio-D-ribose (R01401, EC 3.2.2.9). Catalysed by adenosylhomocysteine nucleosidase: pfs.
- Pyruvate <=> (S)-2-Acetolactate. (S)-2-Acetolactate + CO2 <=> 2 Pyruvate (R00226, EC 2.2.1.6). Catalysed by acetolactate synthase I/II/III large subunit: budB (SAK_1279).
- 3-Methyl-2-oxobutanoic acid <=> L-Valine. L-Valine + 2-Oxoglutarate <=> 3-Methyl-2-oxobutanoic acid + L-Glutamate (R01214, EC 2.6.1.42). Catalysed by branched-chain amino acid aminotransferase: ilvE (SAK_1241).
- 2-Oxobutanoate <=> (S)-2-Aceto-2-hydroxybutanoate. Pyruvate + 2-Oxobutanoate <=> (S)-2-Aceto-2-hydroxybutanoate + CO2 (R08648, EC 2.2.1.6). Catalysed by acetolactate synthase I/II/III large subunit: budB.
- (S)-3-Methyl-2-oxopentanoic acid <=> L-Isoleucine. L-Isoleucine + 2-Oxoglutarate <=> (S)-3-Methyl-2-oxopentanoic acid + L-Glutamate (R02199, EC 2.6.1.42). Catalysed by branched-chain amino acid aminotransferase: ilvE.
- 5-Oxopentanoate <=> Glutarate. 5-Oxopentanoate + NAD+ + H2O <=> Glutarate + NADH + H+ (R02401, EC 1.2.1.20). Catalysed by succinate-semialdehyde dehydrogenase / glutarate-semialdehyde dehydrogenase: SAK_1211.
- L-Histidinol phosphate <=> L-Histidinol. L-Histidinol phosphate + H2O <=> L-Histidinol + Orthophosphate (R03013, EC 3.1.3.15). Catalysed by histidinol-phosphatase (PHP family): SAK_1303.
- D-Glycerate <=> 2-Phospho-D-glycerate. D-Glycerate + ATP <=> 2-Phospho-D-glycerate + ADP (R08572, EC 2.7.1.165). Catalysed by glycerate 2-kinase: SAK_0918.
- alpha-D-Glucose 6-phosphate <=> beta-D-Glucose 6-phosphate (R02739, EC 5.3.1.9). Catalysed by glucose-6-phosphate isomerase: pgi.
- L-Glutamate <=> L-Glutamyl-tRNA(Glu). tRNA(Glu) + L-Glutamate + ATP <=> L-Glutamyl-tRNA(Glu) + Diphosphate + AMP (R05578, EC 6.1.1.24). Catalysed by nondiscriminating glutamyl-tRNA synthetase: gltX (SAK_0165).
- Glycine <=> Ammonia. Glycine + Tetrahydrofolate + NAD+ <=> 5,10-Methylenetetrahydrofolate + Ammonia + CO2 + NADH + H+ (R01221, EC 1.4.1.27). Catalysed by dihydrolipoyl dehydrogenase: SAK_1004.
- Uridine <=> alpha-D-Ribose 1-phosphate. Uridine + Orthophosphate <=> Uracil + alpha-D-Ribose 1-phosphate (R01876, EC 2.4.2.3). Catalysed by uridine phosphorylase: udp (SAK_2011).
- Adenylyl-[sulfur-carrier protein] <=> Thiocarboxy-[sulfur-carrier protein]. [Enzyme]-S-sulfanylcysteine + Adenylyl-[sulfur-carrier protein] + Reduced acceptor <=> AMP + Thiocarboxy-[sulfur-carrier protein] + [Enzyme]-cysteine + Acceptor (R07461, EC 2.8.1.4). Catalysed by tRNA uracil 4-sulfurtransferase: thiI (SAK_1405).
- 4-Amino-5-hydroxymethyl-2-methylpyrimidine diphosphate + 2-(2-Carboxy-4-methylthiazol-5-yl)ethyl phosphate <=> Thiamin monophosphate. 4-Amino-5-hydroxymethyl-2-methylpyrimidine diphosphate + 2-(2-Carboxy-4-methylthiazol-5-yl)ethyl phosphate <=> Thiamin monophosphate + Diphosphate + CO2 (R10712, EC 2.5.1.3). Catalysed by thiamine-phosphate pyrophosphorylase: thiE.
- 1,4-Dihydroxy-2-naphthoate + all-trans-Polyprenyl diphosphate <=> Demethylmenaquinol. all-trans-Polyprenyl diphosphate + 1,4-Dihydroxy-2-naphthoate <=> Demethylmenaquinol + Diphosphate + CO2 (R10757, EC 2.5.1.74). Catalysed by 1,4-dihydroxy-2-naphthoate polyprenyltransferase: SAK_1752.
- N-Acetyl-L-2-amino-6-oxopimelate <=> N6-Acetyl-LL-2,6-diaminoheptanedioate. N6-Acetyl-LL-2,6-diaminoheptanedioate + 2-Oxoglutarate <=> N-Acetyl-L-2-amino-6-oxopimelate + L-Glutamate (R04467, EC 2.6.1.-). Catalysed by aminotransferase: SAK_0052.
- beta-D-Glucuronoside <=> D-Glucuronate. H2O + beta-D-Glucuronoside <=> D-Glucuronate + Alcohol (R01478, EC 3.2.1.31). Catalysed by beta-glucuronidase: SAK_0824.
- N-Succinyl-LL-2,6-diaminoheptanedioate <=> LL-2,6-Diaminoheptanedioate. N-Succinyl-LL-2,6-diaminoheptanedioate + H2O <=> Succinate + LL-2,6-Diaminoheptanedioate (R02734, EC 3.5.1.18). Catalysed by succinyl-diaminopimelate desuccinylase: SAK_1654.
- (GlcA)2 (GlcNAc)1 (S)1 <=> (GlcA)1 (GlcNAc)1 (S)1. G13040 + H2O <=> G09660 + D-Glucuronate (R07818, EC 3.2.1.31). Catalysed by beta-glucuronidase: SAK_0824.
- (3S)-3-Hydroxyadipyl-CoA <=> 3-Oxoadipyl-CoA. (3S)-3-Hydroxyadipyl-CoA + NAD+ <=> 3-Oxoadipyl-CoA + NADH + H+ (R06941, EC 1.1.1.157). Catalysed by 3-hydroxybutyryl-CoA dehydrogenase: SAK_1685.
- Nicotinate D-ribonucleotide <=> Deamino-NAD+. ATP + Nicotinate D-ribonucleotide <=> Diphosphate + Deamino-NAD+ (R03005, EC 2.7.7.18). Catalysed by nicotinate-nucleotide adenylyltransferase: nadD (SAK_1674).
- Deamino-NAD+ <=> NAD+. ATP + Deamino-NAD+ + Ammonia <=> AMP + Diphosphate + NAD+ (R00189, EC 6.3.1.5). Catalysed by NAD+ synthase: nadE (SAK_0368).
- L-Leucine <=> 4-Methyl-2-oxopentanoate. L-Leucine + 2-Oxoglutarate <=> 4-Methyl-2-oxopentanoate + L-Glutamate (R01090, EC 2.6.1.42). Catalysed by branched-chain amino acid aminotransferase: ilvE.
- Enzyme N6-(dihydrolipoyl)lysine <=> Enzyme N6-(lipoyl)lysine. Enzyme N6-(dihydrolipoyl)lysine + NAD+ <=> Enzyme N6-(lipoyl)lysine + NADH + H+ (R07618, EC 1.8.1.4). Catalysed by dihydrolipoyl dehydrogenase: SAK_1004.
- D-Fructose 6-phosphate <=> D-Mannose 6-phosphate. D-Mannose 6-phosphate <=> D-Fructose 6-phosphate (R00772, EC 5.3.1.8). Catalysed by mannose-6-phosphate isomerase: manA (SAK_1700).
- 2-C-Methyl-D-erythritol 4-phosphate <=> 4-(Cytidine 5'-diphospho)-2-C-methyl-D-erythritol. 2-C-Methyl-D-erythritol 4-phosphate + CTP <=> 4-(Cytidine 5'-diphospho)-2-C-methyl-D-erythritol + Diphosphate (R05633, EC 2.7.7.60). Catalysed by 2-C-methyl-D-erythritol 4-phosphate cytidylyltransferase: ispD (SAK_1452).
- 4-(Cytidine 5'-diphospho)-2-C-methyl-D-erythritol <=> 2-Phospho-4-(cytidine 5'-diphospho)-2-C-methyl-D-erythritol. 4-(Cytidine 5'-diphospho)-2-C-methyl-D-erythritol + ATP <=> 2-Phospho-4-(cytidine 5'-diphospho)-2-C-methyl-D-erythritol + ADP (R05634, EC 2.7.1.148). Catalysed by 4-diphosphocytidyl-2-C-methyl-D-erythritol kinase: ispE (SAK_0216).
- Pyruvate <=> L-Alanine. L-Alanine + 2-Oxoglutarate <=> Pyruvate + L-Glutamate (R00258, EC 2.6.1.2). Catalysed by alanine-synthesizing transaminase: SAK_1688.
- Anthraniloyl-CoA <=> 2-Methylquinolin-4-ol. Anthraniloyl-CoA + 2 Malonyl-CoA <=> 2-Methylquinolin-4-ol + 3 CO2 + 3 CoA (R12049, EC 2.3.1.-). Catalysed by acyl carrier protein: SAK_0056, acpP (SAK_0419), SAK_0793.

The pathway described above: Metabolic pathways - Streptococcus agalactiae A909 (serotype Ia)
KEGG pathway sak01100
